# Inositol phosphate metabolism - Marinobacter sp. BSs20148
KEGG pathway mbs00562
Organism: Marinobacter sp. BSs20148 (Prokaryotes > Bacteria > other Gammaproteobacteria > Marinobacter)
Derived from the reference map by orthology, which does not show that the pathway is active here.
Class: Metabolism > Carbohydrate metabolism

[Reactions]
- 1D-myo-Inositol 3-phosphate => myo-Inositol. 1D-myo-Inositol 3-phosphate + H2O <=> myo-Inositol + Orthophosphate (R01187, EC 3.1.3.25). Catalysed by myo-inositol-1(or 4)-monophosphatase: suhB (MRBBS_1668), suhB (MRBBS_3523).
- Inositol 1-phosphate => myo-Inositol. Inositol 1-phosphate + H2O <=> myo-Inositol + Orthophosphate (R01185, EC 3.1.3.25). Catalysed by myo-inositol-1(or 4)-monophosphatase: suhB.
- 3-Oxopropanoate => Acetyl-CoA. 3-Oxopropanoate + CoA + NAD+ <=> Acetyl-CoA + CO2 + NADH + H+ (R00705, EC 1.2.1.18, 1.2.1.27). Catalysed by malonate-semialdehyde dehydrogenase (acetylating) / methylmalonate-semialdehyde dehydrogenase: iolA2 (MRBBS_3445), mmsA (MRBBS_2601).
- 3-Oxopropanoate => Acetyl-CoA. 3-Oxopropanoate + CoA + NADP+ <=> Acetyl-CoA + CO2 + NADPH + H+ (R00706, EC 1.2.1.18). Catalysed by malonate-semialdehyde dehydrogenase (acetylating) / methylmalonate-semialdehyde dehydrogenase: iolA2, mmsA.
- Glycerone phosphate => D-Glyceraldehyde 3-phosphate. D-Glyceraldehyde 3-phosphate <=> Glycerone phosphate (R01015, EC 5.3.1.1). Catalysed by triosephosphate isomerase (TIM): tpiA (MRBBS_3341).
- myo-Inositol 4-phosphate => myo-Inositol. myo-Inositol 4-phosphate + H2O <=> myo-Inositol + Orthophosphate (R01186, EC 3.1.3.25). Catalysed by myo-inositol-1(or 4)-monophosphatase: suhB.
